# Cardiolipin Biosynthesis CL(22:5(7Z,10Z,13Z,16Z,19Z)/18:4(6Z,9Z,12Z,15Z)/14:0/18:4(6Z,9Z,12Z,15Z)) (SMP0327352)

Organism: Mus musculus
Category: Metabolite Pathway / Metabolic

## Description
Cardiolipin (CL) is an important component of the inner mitochondrial membrane where it constitutes about 20% of the total lipid composition. It is essential for the optimal function of numerous enzymes that are involved in mitochondrial energy metabolism (Wikipedia). Cardiolipin biosynthesis occurs mainly in the mitochondria, but there also exists an alternative synthesis route for CDP-diacylglycerol that takes place in the endoplasmic reticulum. This second route may supplement this pathway. All membrane-localized enzymes are coloured dark green in the image. First, dihydroxyacetone phosphate (or glycerone phosphate) from glycolysis is used by the cytosolic enzyme glycerol-3-phosphate dehydrogenase [NAD(+)] to synthesize sn-glycerol 3-phosphate. Second, the mitochondrial outer membrane enzyme glycerol-3-phosphate acyltransferase esterifies an acyl-group to the sn-1 position of sn-glycerol 3-phosphate to form 1-acyl-sn-glycerol 3-phosphate (lysophosphatidic acid or LPA). Third, the enzyme 1-acyl-sn-glycerol-3-phosphate acyltransferase converts LPA into phosphatidic acid (PA or 1,2-diacyl-sn-glycerol 3-phosphate) by esterifying an acyl-group to the sn-2 position of the glycerol backbone. PA is then transferred to the inner mitochondrial membrane to continue cardiolipin synthesis. Fourth, magnesium-dependent phosphatidate cytidylyltransferase catalyzes the conversion of PA into CDP-diacylglycerol. Fifth, CDP-diacylglycerol--glycerol-3-phosphate 3-phosphatidyltransferase synthesizes phosphatidylglycerophosphate (PGP). Sixth, phosphatidylglycerophosphatase and protein-tyrosine phosphatase dephosphorylates PGP to form phosphatidylglycerol (PG). Last, cardiolipin synthase catalyzes the synthesis of cardiolipin by transferring a phosphatidyl group from a second CDP-diacylglycerol to PG. It requires a divalent metal cation cofactor.

## Reactions among these elements
1. Dihydroxyacetone phosphate + NADH => Glycerol 3-phosphate + NAD; catalysed by Glycerol-3-phosphate dehydrogenase [NAD(+)], cytoplasmic (Gpd1)
2. Clupanodonoyl-CoA + Glycerol 3-phosphate => Coenzyme A + LysoPA(22:5(7Z,10Z,13Z,16Z,19Z)/0:0); catalysed by Glycerol-3-phosphate acyltransferase (Gpam)

## Proteins
Glycerol-3-phosphate dehydrogenase [NAD(+)], cytoplasmic (Gpd1, P13707); Glycerol-3-phosphate dehydrogenase [NAD(+)], cytoplasmic (Gpd1, Q5DTS5); 1-Acyl-sn-glycerol-3-phosphate acyltransferase epsilon (Agpat5, Q9D1E8); 1-acyl-sn-glycerol-3-phosphate acyltransferase epsilon (Agpat5, Q8CGN6); Phosphatidate cytidylyltransferase 2 (Cds2, Q99L43); Phosphatidate cytidylyltransferase 2 (Cds2, Q6NSU1); CDP-diacylglycerol--glycerol-3-phosphate 3-phosphatidyltransferase, mitochondrial (Pgs1, Q8BHF7); CDP-diacylglycerol--glycerol-3-phosphate 3-phosphatidyltransferase, mitochondrial (Pgs1, Q8R4R7); Phosphatidylglycerophosphatase and protein-tyrosine phosphatase 1 (Ptpmt1, Q66GT5); Phosphatidylglycerophosphatase and protein-tyrosine phosphatase 1 (Ptpmt1, Q9D622); Glycerol-3-phosphate acyltransferase; Cardiolipin synthase

## Genes in the diagram
Gpam, Crls1

## Metabolites
Clupanodonoyl-CoA; Coenzyme A; Cytidine monophosphate; Cytidine triphosphate; Dihydroxyacetone phosphate; Glycerol 3-phosphate; Hydrogen Ion; LysoPA(22:5(7Z,10Z,13Z,16Z,19Z)/0:0); NAD; NADH; PA(22:5(7Z,10Z,13Z,16Z,19Z)/18:4(6Z,9Z,12Z,15Z)); PG(16:0/16:0); Phosphate; Pyrophosphate; Stearidonoyl-CoA; Water

## References
PMID 3027100, PMID 3755721, PMID 3015943, PMID 1721057, PMID 16682971, PMID 16141072